One subsystem of GCA_900537995.1 (dienerlab/2026_strain_course), a genome-scale metabolic model of an organism or community that the file does not name: 4 reactions and 1 gene.

reaction | equation | compartment | EC | gene rule | PMID
L-Glutamine amidohydrolase | H2O + L-Glutamine => NH3 + L-Glutamate | cytosol | 3.5.1.38, 3.5.1.1 | LR027880_1_1549 | -
L-Asparagine amidohydrolase | H2O + L-Asparagine => NH3 + L-Aspartate | cytosol | 3.5.1.38, 3.5.1.1 | LR027880_1_1549 | -
L-Aspartate ammonia-lyase | L-Aspartate => NH3 + Fumarate | cytosol | 3.5.1.38, 3.5.1.1 | LR027880_1_1549 | -
D-Glutamine amidohydrolase | H2O + D-Glutamine => NH3 + D-Glutamate | cytosol | 3.5.1.38, 3.5.1.1 | LR027880_1_1549 | -

Subsystem: L-glutamine degradation I